One subsystem of blankName (saracardoso/Metabolic_Models), a genome-scale metabolic model of Homo sapiens: 19 reactions and 16 genes.

- FAD + linoleoyl-CoA -> FADH2 + trans,cis,cis-2,9,12-octadecatrienoyl-CoA in the mitochondria. MAR03275 (EC 1.3.8.7, 1.3.8.8, 1.3.8.9, 1.3.99.-), encoded by ACADVL or ACADL or ACADM or ACAD9. PMID 8973539, 10407780, 11356167.
- H2O + trans,cis,cis-2,9,12-octadecatrienoyl-CoA -> (3S)-3-hydroxylinoleoyl-CoA in the mitochondria. MAR03277 (EC 4.2.1.17), encoded by HADHA and EHHADH and ECHS1. PMID 9920399, 10407780, 7923814, 9568246.
- (3S)-3-hydroxylinoleoyl-CoA + NAD+ -> 3-oxolinoleoyl-CoA + H+ + NADH in the mitochondria. MAR03278 (EC 1.1.1.35, 1.1.1.211), encoded by HSD17B10 and HADHA and HADH. PMID 7846063.
- 3-oxolinoleoyl-CoA + CoA -> acetyl-CoA + cis,cis-palmito-7,10-dienoyl-CoA in the mitochondria. MAR03279 (EC 2.3.1.16, 1.1.1.211), encoded by HADHA and HADHB and ACAA2. PMID 10407780, 9920399, 7923814, 9568246.
- cis,cis-palmito-7,10-dienoyl-CoA + FAD -> FADH2 + trans,cis,cis-2,7,10-hexadecatrienoyl-CoA in the mitochondria. MAR03280 (EC 1.3.8.7, 1.3.8.8, 1.3.8.9, 1.3.99.-), encoded by ACADVL or ACADL or ACADM or ACAD9. PMID 8973539, 10407780, 11356167.
- H2O + trans,cis,cis-2,7,10-hexadecatrienoyl-CoA -> (3S)-3-hydroxy-cis,cis-palmito-7,10-dienoyl-CoA in the mitochondria. MAR03281 (EC 4.2.1.17), encoded by HADHA and EHHADH and ECHS1. PMID 9920399, 9568246, 7923814, 10407780, 7775433, 10407780.
- (3S)-3-hydroxy-cis,cis-palmito-7,10-dienoyl-CoA + NAD+ -> 3-oxo-cis,cis-7,10-hexadecadienoyl-CoA + H+ + NADH in the mitochondria. MAR03282 (EC 1.1.1.35, 1.1.1.211), encoded by HSD17B10 and HADHA and HADH. PMID 10407780, 7775433.
- 3-oxo-cis,cis-7,10-hexadecadienoyl-CoA + CoA -> acetyl-CoA + cis,cis-myristo-5,8-dienoyl-CoA in the mitochondria. MAR03283 (EC 2.3.1.16, 1.1.1.211), encoded by HADHA and HADHB and ACAA2. PMID 10407780, 9568246, 7923814, 9920399, 7775433, 10407780.
- cis,cis-myristo-5,8-dienoyl-CoA + FAD -> FADH2 + trans-2-cis,cis-5,8-tetradecatrienoyl-CoA in the mitochondria. MAR03284 (EC 1.3.8.7, 1.3.8.8, 1.3.8.9, 1.3.99.-), encoded by ACADVL or ACADL or ACADM or ACAD9. PMID 8973539, 10407780, 11356167. Closed in the default model.
- H2O + trans-2-cis,cis-5,8-tetradecatrienoyl-CoA -> 3(S)-hydroxy-(5Z,8Z)-tetradecadienoyl-CoA in the mitochondria. MAR03285 (EC 4.2.1.17), encoded by HADHA and EHHADH and ECHS1.
- 3(S)-hydroxy-(5Z,8Z)-tetradecadienoyl-CoA + NAD+ -> 3-oxo-cis,cis-5,8-tetradecadienoyl-CoA + H+ + NADH in the mitochondria. MAR03286 (EC 1.1.1.35, 1.1.1.211), encoded by HSD17B10 and HADHA and HADH.
- 3-oxo-cis,cis-5,8-tetradecadienoyl-CoA + CoA -> acetyl-CoA + cis,cis-3,6-dodecadienoyl-CoA in the mitochondria. MAR03287 (EC 2.3.1.16, 1.1.1.211), encoded by HADHA and HADHB and ACAA2.
- cis,cis-3,6-dodecadienoyl-CoA -> trans,cis-lauro-2,6-dienoyl-CoA in the mitochondria. MAR03288 (EC 5.3.3.8, 5.3.3.-), encoded by ECH1 or ECI1 or ECI2 or EHHADH. PMID 10407780.
- H2O + trans,cis-lauro-2,6-dienoyl-CoA -> (3S)-3-hydroxydodec-cis-6-enoyl-CoA in the mitochondria. MAR03290 (EC 4.2.1.17), encoded by HADHA and EHHADH and ECHS1. PMID 9920399, 10407780, 7923814, 9568246.
- (3S)-3-hydroxydodec-cis-6-enoyl-CoA + NAD+ -> 3-oxolaur-6-cis-enoyl-CoA + H+ + NADH in the mitochondria. MAR03292 (EC 1.1.1.35, 1.1.1.211), encoded by HSD17B10 and HADHA and HADH.
- 3-oxolaur-6-cis-enoyl-CoA + CoA -> 4-cis-decenoyl-CoA + acetyl-CoA in the mitochondria. MAR03293 (EC 2.3.1.16, 1.1.1.211), encoded by HADHA and HADHB and ACAA2. PMID 7923814, 9920399, 10407780, 9568246.
- 4-cis-decenoyl-CoA + FAD -> 2-trans-4-cis-decadienoyl-CoA + FADH2 in the mitochondria. MAR03294 (EC 1.3.8.7, 1.3.8.8, 1.3.8.9, 1.3.99.-), encoded by ACADVL or ACADL or ACADM or ACAD9. PMID 8973539, 10407780, 11356167. Closed in the default model.
- 2-trans-4-cis-decadienoyl-CoA + H+ + NADH -> NAD+ + trans-3-decenoyl-CoA in the mitochondria. MAR03296 (EC 1.3.1.34), encoded by DECR1 or DECR2. PMID 7775433, 11356164. Closed in the default model.
- (2E)-decenoyl-CoA <-> trans-3-decenoyl-CoA in the mitochondria. MAR03298 (EC 5.3.3.8), encoded by ECI1 or ECI2. PMID 11356164, 7775433.

Subsystem: Beta oxidation of di-unsaturated fatty acids (n-6) (mitochondrial)